Aromatic Compound degradation in an organism or community that the file does not name
Subsystem of GCF_001611015.1 (allons42/eBiota), a genome-scale metabolic model of an organism or community that the file does not name. It holds 15 reactions and 15 genes.
The model file names no subsystems; reactions are grouped by the subsystem or pathway that their identifiers have in BiGG, VMH, KEGG or MetaCyc, so a group may be only a fragment of its pathway.

reaction | equation | compartment | EC | gene rule | PMID
BZALDH: Benzyl alcohol dehydrogenase | NAD+ + Benzyl alcohol ⇌ H+ + NADH + Benzaldehyde | cytosol | 1.1.1.90 | - | -
BZDH: Benzaldehyde dehydrogenase | H2O + NAD+ + Benzaldehyde → 2 H+ + NADH + Benzoate | cytosol | 1.2.1.29 | WP_054930038.1 or WP_062918683.1 | -
BCOALIG: Benzoate CoA ligase | ATP + CoA + 4 H+ + Benzoate → AMP + Diphosphate + Benzoyl-CoA | cytosol | 6.2.1.25 | WP_054934300.1 | -
BSCT: Benzoylsuccinyl-CoA thiolase | CoA + 4 H+ + O-Succinylbenzoyl-CoA ⇌ Succinyl-CoA + Benzoyl-CoA | cytosol | - | WP_054933885.1 | -
BZSCT: Benzylsuccinate CoA-transferase | Succinyl-CoA + Benzylsuccinate ⇌ Succinate + Benzylsuccinyl-CoA | cytosol | 2.8.3.15 | WP_054930128.1 and WP_054934021.1 | -
BZSCD: Benzylsuccinyl-CoA dehydrogenase | FADH2 + E-Phenylitaconyl-CoA → FAD + Benzylsuccinyl-CoA | cytosol | - | - | -
BZSS: Benzylsuccinate synthase | Fumarate + Toluene ⇌ Benzylsuccinate | cytosol | 4.1.99.11 | - | -
CREStex: P-cresol transport vis diffusion (extra-organism to periplasm) | P-Cresol [periplasm] ⇌ P-Cresol [extracellular space] | several | - | WP_062916369.1 | -
PCMEH2pp: P-cresol methylhydroxylase (membrane bound, enzyme) | H2O + P-Cresol + 2 Periplasmic cytochromes c type oxidized → 2 H+ + 4-Hydroxy-benzyl alcohol + 2 Periplasmic cytochromes c type - reduced | periplasm | - | WP_054930292.1 | -
PCMEH3pp: P-cresol methylhydroxylase / 4-hydroxybenzyl alcohol dehydrogenase(membrane bound, enzyme) | Menaquinone 8 [cytosol] + 4-Hydroxy-benzyl alcohol [periplasm] → Menaquinol 8 [cytosol] + 4-Hydroxybenzaldehyde [periplasm] | several | - | WP_054930292.1 | -
PICH: Phenylitaconyl-CoA hydratase | H2O + E-Phenylitaconyl-CoA ⇌ (Hydroxymethylphenyl)succinyl-CoA | cytosol | 4.2.1.- | WP_062916283.1 | -
HMPSCD: 2-[hydroxy(phenyl)methyl]-succinyl-CoA dehydrogenase | NAD+ + (Hydroxymethylphenyl)succinyl-CoA ⇌ H+ + NADH + O-Succinylbenzoyl-CoA | cytosol | - | WP_054932907.1 and WP_062918872.1 | -
VNDH_2: VNDH 2 | H2O + NAD+ + 4-Hydroxybenzaldehyde → 4-Hydroxybenzoate + 2 H+ + NADH | cytosol | 1.2.1.64 | WP_054930038.1 or WP_062917590.1 | -
BCOALIG2: 4-hydroxybenzoate--coenzyme A ligase | 4-Hydroxybenzoate + ATP + CoA → AMP + Diphosphate + 4 hydroxybenoyl CoA | cytosol | 6.2.1.27 | WP_054934300.1 | -
4HBZR: 4-hydroxybenzoylCoA reducatse | 6 H+ + 4 hydroxybenoyl CoA + Ferredoxin (reduced form 4:2) → H2O + Benzoyl-CoA + Ferredoxin (oxidized form 4:2) | cytosol | - | WP_054931166.1 and WP_060603278.1 and WP_062916284.1 | -